NAD metabolism in Lactobacillus casei casei BL23
Subsystem of AGORA2 Lactobacillus casei casei BL23, a genome-scale metabolic model of Lactobacillus casei casei BL23, version 2.01. It holds 8 reactions and 7 genes.
Reactions are grouped by the subsystem they have in other AGORA2 strains.

reaction | equation | compartment | EC | gene rule | PMID
NAD Kinase | ATP + Nicotinamide adenine dinucleotide => ADP + proton + Nicotinamide adenine dinucleotide phosphate | cytoplasm | 2.7.1.23 | 543734.4.peg.938 | -
NAD kinase (dTTP) | dTTP + Nicotinamide adenine dinucleotide => dTDP + proton + Nicotinamide adenine dinucleotide phosphate | cytoplasm | 2.7.1.23 | 543734.4.peg.938 | -
Purine-Nucleoside Phosphorylase | hydrogenphosphate + N-Ribosylnicotinamide <=> proton + Nicotinamide + alpha-D-Ribose 1-phosphate | cytoplasm | 2.4.2.-, 2.4.2.1 | 543734.4.peg.260 | -
nicotinamidase | Water + Nicotinamide => Nicotinate + Ammonium | cytoplasm | 3.5.1.19 | 543734.4.peg.2841 | -
NAPRTase | proton + Nicotinate + 5-Phospho-alpha-D-ribose 1-diphosphate => Nicotinate D-ribonucleotide + Diphosphate | cytoplasm | 2.4.2.11 | 543734.4.peg.1927 or 543734.4.peg.2840 | -
Nicotinate-Nucleotide Adenylyltransferase | ATP + proton + Nicotinate D-ribonucleotide => Deamino-NAD+ + Diphosphate | cytoplasm | 2.7.7.1, 2.7.7.18 | 543734.4.1811.peg | -
NAD synthase (nh3) | ATP + Deamino-NAD+ + Ammonium => AMP + proton + Nicotinamide adenine dinucleotide + Diphosphate | cytoplasm | 6.3.1.5, 6.3.5.1 | 543734.4.1925.peg | -
nucleotide phosphatase | proton + Nicotinate + alpha-D-Ribose 1-phosphate <=> Nicotinate D-ribonucleoside + hydrogenphosphate | cytoplasm | 2.4.2.1 | 543734.4.peg.260 | -